SRR9222212.asm1 (Gibbons-Lab/2021_microbiome_course_data): Valine, leucine and isoleucine degradation
Organism: an organism or community that the file does not name
4 reactions and 1 gene.
The model file names no subsystems; reactions are grouped by the subsystem or pathway that their identifiers have in BiGG, VMH, KEGG or MetaCyc, so a group may be only a fragment of its pathway.

reaction | equation | compartment | EC | gene rule | PMID
ECOAH12: 3-hydroxyacyl-CoA dehydratase (3-hydroxyisobutyryl-CoA) (mitochondria) | 2-Methylprop-2-enoyl-CoA + H2O → (S)-3-Hydroxyisobutyryl-CoA | cytosol | 4.2.1.17 | - | -
OIVD1r: 2-oxoisovalerate dehydrogenase (acylating; 4-methyl-2-oxopentaoate) | 4-Methyl-2-oxopentanoate + Coenzyme A + Nicotinamide adenine dinucleotide ⇌ CO2 + Isovaleryl-CoA + Nicotinamide adenine dinucleotide - reduced | cytosol | 1.2.1.25 | k141_71_5 | -
OIVD2: 2-oxoisovalerate dehydrogenase (acylating; 3-methyl-2-oxobutanoate) | 3-Methyl-2-oxobutanoate + Coenzyme A + Nicotinamide adenine dinucleotide → CO2 + Isobutyryl-CoA + Nicotinamide adenine dinucleotide - reduced | cytosol | 1.2.1.25 | k141_71_5 | -
OIVD3: 2-oxoisovalerate dehydrogenase (acylating; 3-methyl-2-oxopentanoate) | (S)-3-Methyl-2-oxopentanoate + Coenzyme A + Nicotinamide adenine dinucleotide → 2-Methylbutanoyl-CoA + CO2 + Nicotinamide adenine dinucleotide - reduced | cytosol | 1.2.1.25 | k141_71_5 | -